KBase model GCF_000313635.1: Cysteine and methionine metabolism
Organism: Mesomycoplasma hyorhinis SK76
5 reactions and 3 genes.
The model file names no subsystems; reactions are grouped by the subsystem or pathway that their identifiers have in BiGG, VMH, KEGG or MetaCyc, so a group may be only a fragment of its pathway.

1. S-adenosyl-L-methionine methylthioadenosine-lyase (1-aminocyclopropane-1-carboxylate-forming), EC 4.4.1.14
   H+ + 5-Methylthioadenosine + 1-Aminocyclopropane-1-carboxylate => S-Adenosyl-L-methionine  (cytosol)
   KEGG R00179

2. L-Cysteine hydrogen-sulfide-lyase (deaminating; pyruvate-forming), EC 4.1.99.1, 4.4.1.1, 4.4.1.28
   NH3 + Pyruvate + H+ + H2S => H2O + L-Cysteine  (cytosol)
   KEGG R00782

3. 5-Methyltetrahydrofolate:L-homocysteine S-methyltransferase, EC 2.1.1.13
   Homocysteine + 5-Methyltetrahydrofolate => L-Methionine + Tetrahydrofolate  (cytosol)
   KEGG R00946

4. ATP:L-methionine S-adenosyltransferase, EC 2.5.1.6
   H2O + ATP + L-Methionine => Phosphate + PPi + S-Adenosyl-L-methionine + H+  (cytosol)
   Genes: MOS_RS01395
   KEGG R00177

5. L-methionine:oxidized-thioredoxin S-oxidoreductase, EC 1.8.4.13, 1.8.4.14
   H2O + L-Methionine + trdox <=> L-Methionine S-oxide + trdrd  (cytosol)
   Genes: MOS_RS03495 and MOS_RS00615
   KEGG R02025